Metabolic pathways - Oxynema acuminatum (part 5 of 7)
KEGG pathway oac01100
Organism: Oxynema acuminatum (Prokaryotes > Bacteria > Cyanobacteriota > Oxynema)
Genes are placed on KEGG's reference pathway by orthology. The organism may not use every step.

Further reactions
Glycolate + Oxygen <=> Glyoxylate + Hydrogen peroxide (R00475, EC 1.1.3.15). Catalysed by glycolate dehydrogenase FAD-linked subunit: Oscil6304_0930; glycolate dehydrogenase FAD-binding subunit: Oscil6304_2342; glycolate dehydrogenase iron-sulfur subunit: Oscil6304_2343.
D-Glycerate <=> 3-Phospho-D-glycerate. ATP + D-Glycerate <=> ADP + 3-Phospho-D-glycerate (R01514, EC 2.7.1.31). Catalysed by D-glycerate 3-kinase: Oscil6304_1432.
Chorismate <=> 4-Hydroxybenzoate. 4-Hydroxybenzoate + Pyruvate <=> Chorismate (R01302, EC 4.1.3.40). Catalysed by chorismate lyase: Oscil6304_0868.
4-Hydroxybenzoate + all-trans-Polyprenyl diphosphate <=> 4-Hydroxy-3-polyprenylbenzoate. all-trans-Polyprenyl diphosphate + 4-Hydroxybenzoate <=> 4-Hydroxy-3-polyprenylbenzoate + Diphosphate (R05000, EC 2.5.1.39). Catalysed by 4-hydroxybenzoate polyprenyltransferase: Oscil6304_4572.
4-Hydroxy-3-polyprenylbenzoate <=> 2-Polyprenylphenol. 2-Polyprenylphenol + CO2 <=> 4-Hydroxy-3-polyprenylbenzoate (R04985, EC 4.1.1.98). Catalysed by 4-hydroxy-3-polyprenylbenzoate decarboxylase: Oscil6304_1678; flavin prenyltransferase: Oscil6304_3260.
2-Polyprenyl-6-methoxyphenol <=> 2-Methoxy-6-all-trans-polyprenyl-1,4-benzoquinol. 2-Polyprenyl-6-methoxyphenol + Oxygen <=> 2-Methoxy-6-all-trans-polyprenyl-1,4-benzoquinol + H2O (R12658, EC 1.14.13.-). Catalysed by 2-octaprenyl-6-methoxyphenol hydroxylase: Oscil6304_0469.
Xylitol <=> D-Xylulose. Xylitol + NAD+ <=> D-Xylulose + NADH + H+ (R01896, EC 1.1.1.14). Catalysed by L-iditol 2-dehydrogenase: Oscil6304_1758, Oscil6304_1990.
N-Succinyl-2-L-amino-6-oxoheptanedioate <=> N-Succinyl-LL-2,6-diaminoheptanedioate. N-Succinyl-LL-2,6-diaminoheptanedioate + 2-Oxoglutarate <=> N-Succinyl-2-L-amino-6-oxoheptanedioate + L-Glutamate (R04475, EC 2.6.1.17). Catalysed by acetylornithine/N-succinyldiaminopimelate aminotransferase: Oscil6304_4368.
(GlcA)2 (GlcN)1 (GlcNAc)1 (LIdoA)1 (S)4 <=> (GlcA)2 (GlcN)1 (GlcNAc)1 (LIdoA)1 (S)3. G13034 + H2O <=> G13035 + Sulfate (R07812, EC 3.1.6.13). Catalysed by iduronate 2-sulfatase: Oscil6304_3690.
Coproporphyrin III <=> Fe-coproporphyrin III. Fe-coproporphyrin III + 2 H+ <=> Coproporphyrin III + Fe2+ (R11329, EC 4.99.1.9). Catalysed by protoporphyrin/coproporphyrin ferrochelatase: Oscil6304_0910, Oscil6304_2452.
L-Kynurenine <=> 3-Hydroxy-L-kynurenine. L-Kynurenine + Oxygen + NADPH + H+ <=> 3-Hydroxy-L-kynurenine + NADP+ + H2O (R01960, EC 1.14.13.9). Catalysed by kynurenine 3-monooxygenase: Oscil6304_3798.
Oxaloacetate + Propanoyl-CoA <=> 2-Methylcitrate. 2-Methylcitrate + CoA <=> Propanoyl-CoA + Oxaloacetate + H2O (R00931, EC 2.3.3.5). Catalysed by 2-methylcitrate synthase: Oscil6304_2990.
(Z)-But-2-ene-1,2,3-tricarboxylate <=> (2S,3R)-3-Hydroxybutane-1,2,3-tricarboxylate. (2S,3R)-3-Hydroxybutane-1,2,3-tricarboxylate <=> (Z)-But-2-ene-1,2,3-tricarboxylate + H2O (R04425, EC 4.2.1.99). Catalysed by aconitate hydratase 2 / 2-methylisocitrate dehydratase: Oscil6304_4975.
Isopenicillin N <=> Penicillin N (R04147, EC 5.1.1.17). Catalysed by isopenicillin-N epimerase: Oscil6304_1893.
Coenzyme M 7-mercaptoheptanoylthreonine-phosphate heterodisulfide <=> Coenzyme B + Coenzyme M. Coenzyme B + Coenzyme M + 2 Oxidized ferredoxin <=> Coenzyme M 7-mercaptoheptanoylthreonine-phosphate heterodisulfide + 2 Reduced ferredoxin + 2 H+ (R11931, EC 1.8.7.3). Catalysed by heterodisulfide reductase subunit B2: Oscil6304_5892; heterodisulfide reductase subunit C2: Oscil6304_5893.
Coenzyme M 7-mercaptoheptanoylthreonine-phosphate heterodisulfide <=> Coenzyme B + Coenzyme M. Coenzyme B + Coenzyme M + 2 Coenzyme F420 + 2 Reduced ferredoxin + 2 H+ <=> Coenzyme M 7-mercaptoheptanoylthreonine-phosphate heterodisulfide + 2 Reduced coenzyme F420 + 2 Oxidized ferredoxin (R11928, EC 1.8.98.4). Catalysed by heterodisulfide reductase subunit B2: Oscil6304_5892; heterodisulfide reductase subunit C2: Oscil6304_5893.
Coenzyme M 7-mercaptoheptanoylthreonine-phosphate heterodisulfide <=> Coenzyme B + Coenzyme M. Coenzyme B + Coenzyme M + 2 Reduced ferredoxin + 2 H+ <=> Coenzyme M 7-mercaptoheptanoylthreonine-phosphate heterodisulfide + 2 Oxidized ferredoxin + 2 Hydrogen (R11943, EC 1.8.98.5). Catalysed by heterodisulfide reductase subunit B2: Oscil6304_5892; heterodisulfide reductase subunit C2: Oscil6304_5893.
Coenzyme M 7-mercaptoheptanoylthreonine-phosphate heterodisulfide <=> Coenzyme B + Coenzyme M. Coenzyme B + Coenzyme M + 2 Reduced ferredoxin + 2 CO2 + 2 H+ <=> Coenzyme M 7-mercaptoheptanoylthreonine-phosphate heterodisulfide + 2 Oxidized ferredoxin + 2 Formate (R11944, EC 1.8.98.6). Catalysed by heterodisulfide reductase subunit B2: Oscil6304_5892; heterodisulfide reductase subunit C2: Oscil6304_5893.
Anthraniloyl-CoA <=> 2-Methylquinolin-4-ol. Anthraniloyl-CoA + 2 Malonyl-CoA <=> 2-Methylquinolin-4-ol + 3 CO2 + 3 CoA (R12049, EC 2.3.1.-). Catalysed by acyl carrier protein: Oscil6304_3597.
Indoleglycerol phosphate <=> Indole. Indoleglycerol phosphate <=> Indole + D-Glyceraldehyde 3-phosphate (R02340, EC 4.2.1.20). Catalysed by tryptophan synthase alpha chain: Oscil6304_1551; tryptophan synthase beta chain: Oscil6304_2285.
Nitric oxide <=> Nitrous oxide. 2 Nitric oxide + 2 Ferrocytochrome c + 2 H+ <=> Nitrous oxide + 2 Ferricytochrome c + H2O (R00294, EC 1.7.2.5). Catalysed by nitric oxide reductase subunit B: Oscil6304_4731.
Acetate <=> Acetyl phosphate. ATP + Acetate <=> ADP + Acetyl phosphate (R00315, EC 2.7.2.1). Catalysed by acetate kinase: Oscil6304_5660.
Acetate <=> Acetyl-CoA. ATP + Acetate + CoA <=> AMP + Diphosphate + Acetyl-CoA (R00235, EC 6.2.1.1). Catalysed by acetyl-CoA synthetase: Oscil6304_2513.
5,10-Methylenetetrahydrofolate <=> 5-Methyltetrahydrofolate. 5-Methyltetrahydrofolate + NAD+ <=> 5,10-Methylenetetrahydrofolate + NADH + H+ (R07168, EC 1.5.1.54). Catalysed by methylenetetrahydrofolate reductase (NADH): Oscil6304_1939.
3-Amino-2-oxopropyl phosphate <=> Pyridoxine phosphate. 3-Amino-2-oxopropyl phosphate + 1-Deoxy-D-xylulose 5-phosphate <=> Pyridoxine phosphate + Orthophosphate + 2 H2O (R05838, EC 2.6.99.2). Catalysed by pyridoxine 5-phosphate synthase: Oscil6304_4869.
Pyridoxine phosphate <=> Pyridoxal phosphate. Pyridoxine phosphate + Oxygen <=> Hydrogen peroxide + Pyridoxal phosphate (R00278, EC 1.4.3.5). Catalysed by pyridoxamine 5'-phosphate oxidase: Oscil6304_2526.
2-Dehydro-3-deoxy-6-phospho-D-gluconate <=> D-Glyceraldehyde 3-phosphate + Pyruvate (R05605, EC 4.1.2.14). Catalysed by 2-dehydro-3-deoxyphosphogluconate aldolase / (4S)-4-hydroxy-2-oxoglutarate aldolase: Oscil6304_0314.
Thiamin monophosphate <=> Thiamine. Thiamin monophosphate + H2O <=> Thiamine + Orthophosphate (R02135, EC 3.1.3.100). Catalysed by ribosome biogenesis GTPase / thiamine phosphate phosphatase: Oscil6304_0133, Oscil6304_0464.
2-trans,6-trans-Farnesal <=> Farnesoic acid. 2-trans,6-trans-Farnesal + NAD+ + H2O <=> Farnesoic acid + NADH + H+ (R08146, EC 1.2.1.3). Catalysed by aldehyde dehydrogenase (NAD+): Oscil6304_3674.
5-Amino-6-(1-D-ribitylamino)uracil <=> 5-Amino-5-(4-hydroxybenzyl)-6-(D-ribitylimino)-5,6-dihydrouracil. 5-Amino-6-(1-D-ribitylamino)uracil + L-Tyrosine + S-Adenosyl-L-methionine <=> 5-Amino-5-(4-hydroxybenzyl)-6-(D-ribitylimino)-5,6-dihydrouracil + Iminoglycine + L-Methionine + 5'-Deoxyadenosine (R12161, EC 2.5.1.147). Catalysed by 5-amino-6-(D-ribitylamino)uracil---L-tyrosine 4-hydroxyphenyl transferase: Oscil6304_4047.
5-Amino-5-(4-hydroxybenzyl)-6-(D-ribitylimino)-5,6-dihydrouracil <=> 7,8-Didemethyl-8-hydroxy-5-deazariboflavin. 5-Amino-5-(4-hydroxybenzyl)-6-(D-ribitylimino)-5,6-dihydrouracil + S-Adenosyl-L-methionine <=> 7,8-Didemethyl-8-hydroxy-5-deazariboflavin + Ammonia + L-Methionine + 5'-Deoxyadenosine (R12162, EC 4.3.1.32). Catalysed by 7,8-didemethyl-8-hydroxy-5-deazariboflavin synthase: Oscil6304_5521.
7,8-Diaminononanoate <=> Dethiobiotin. ATP + 7,8-Diaminononanoate + CO2 <=> ADP + Orthophosphate + Dethiobiotin (R03182, EC 6.3.3.3). Catalysed by dethiobiotin synthetase: Oscil6304_1805.
L-Threonine <=> 2-Oxobutanoate. L-Threonine <=> 2-Oxobutanoate + Ammonia (R00996, EC 4.3.1.19). Catalysed by threonine dehydratase: Oscil6304_3722.
S-Adenosyl-L-methionine <=> S-Adenosyl-L-homocysteine (R10404, EC 2.1.1.-). Catalysed by putative AdoMet-dependent methyltransferase: Oscil6304_1242.
7,8-Dihydroneopterin 3'-triphosphate <=> 6-Pyruvoyltetrahydropterin. 7,8-Dihydroneopterin 3'-triphosphate <=> 6-Pyruvoyltetrahydropterin + Triphosphate (R04286, EC 4.2.3.12). Catalysed by 6-pyruvoyltetrahydropterin/6-carboxytetrahydropterin synthase: Oscil6304_4467, Oscil6304_5960.
(2R)-O-Phospho-3-sulfolactate <=> (2R)-3-Sulfolactate. (2R)-O-Phospho-3-sulfolactate + H2O <=> (2R)-3-Sulfolactate + Orthophosphate (R05789, EC 3.1.3.71). Catalysed by 2-phosphosulfolactate phosphatase: Oscil6304_2113.
(2R)-3-Sulfolactate <=> 3-Sulfopyruvate. (2R)-3-Sulfolactate + NAD+ <=> 3-Sulfopyruvate + NADH + H+ (R07136, EC 1.1.1.37). Catalysed by malate dehydrogenase: Oscil6304_5304.
L-Tyrosine <=> 3-(4-Hydroxyphenyl)pyruvate. L-Tyrosine + 2-Oxoglutarate <=> 3-(4-Hydroxyphenyl)pyruvate + L-Glutamate (R00734, EC 2.6.1.1, 2.6.1.9). Catalysed by aspartate aminotransferase: Oscil6304_1401; histidinol-phosphate aminotransferase: Oscil6304_4941.
3-(4-Hydroxyphenyl)pyruvate <=> Homogentisate. 3-(4-Hydroxyphenyl)pyruvate + Oxygen <=> Homogentisate + CO2 (R02521, EC 1.13.11.27). Catalysed by 4-hydroxyphenylpyruvate dioxygenase: Oscil6304_1676.
(GalNAc)2 (GlcA)1 (LIdoA)1 (S)3 <=> (GalNAc)2 (GlcA)1 (LIdoA)1 (S)2. G13041 + H2O <=> G13042 + Sulfate (R07821, EC 3.1.6.13). Catalysed by iduronate 2-sulfatase: Oscil6304_3690.
L-Serine <=> Pyruvate. L-Serine <=> Pyruvate + Ammonia (R00220, EC 4.3.1.19). Catalysed by threonine dehydratase: Oscil6304_3722.
3-Aminopropanal <=> beta-Alanine. 3-Aminopropanal + NAD+ + H2O <=> beta-Alanine + NADH + H+ (R00904, EC 1.2.1.3). Catalysed by aldehyde dehydrogenase (NAD+): Oscil6304_3674.
L-Histidine <=> Hercynine. L-Histidine + 3 S-Adenosyl-L-methionine + H+ <=> Hercynine + 3 S-Adenosyl-L-homocysteine (R01169, EC 2.1.1.44). Catalysed by L-histidine Nalpha-methyltransferase: Oscil6304_4831.
UDP-2-acetamido-3-amino-2,3-dideoxy-alpha-D-glucuronate <=> UDP-2,3-diacetamido-2,3-dideoxy-alpha-D-glucuronate. Acetyl-CoA + UDP-2-acetamido-3-amino-2,3-dideoxy-alpha-D-glucuronate <=> CoA + UDP-2,3-diacetamido-2,3-dideoxy-alpha-D-glucuronate (R10100, EC 2.3.1.201). Catalysed by UDP-2-acetamido-3-amino-2,3-dideoxy-glucuronate N-acetyltransferase: Oscil6304_1725.
Decaprenol phosphate + UDP-N-acetyl-D-glucosamine <=> GlcNAc-pyrophosphoryldecaprenol. UDP-N-acetyl-D-glucosamine + Decaprenol phosphate <=> UMP + GlcNAc-pyrophosphoryldecaprenol (R12075, EC 2.7.8.35). Catalysed by UDP-GlcNAc:undecaprenyl-phosphate/decaprenyl-phosphate GlcNAc-1-phosphate transferase: Oscil6304_3547, Oscil6304_5117.
1D-myo-Inositol 3-phosphate <=> myo-Inositol. 1D-myo-Inositol 3-phosphate + H2O <=> myo-Inositol + Orthophosphate (R01187, EC 3.1.3.25). Catalysed by myo-inositol-1(or 4)-monophosphatase: Oscil6304_1353, Oscil6304_2121.
N4-Acetylaminobutanal <=> 4-Acetamidobutanoate. N4-Acetylaminobutanal + NAD+ + H2O <=> 4-Acetamidobutanoate + NADH + H+ (R05050, EC 1.2.1.3). Catalysed by aldehyde dehydrogenase (NAD+): Oscil6304_3674.
2,5-Dioxopentanoate <=> 2-Oxoglutarate. 2,5-Dioxopentanoate + NADP+ + H2O <=> 2-Oxoglutarate + NADPH + H+ (R00264, EC 1.2.1.3). Catalysed by aldehyde dehydrogenase (NAD+): Oscil6304_3674.
(S)-1-Pyrroline-5-carboxylate <=> L-Proline. L-Proline + NAD+ <=> (S)-1-Pyrroline-5-carboxylate + NADH + H+ (R01248, EC 1.5.1.2). Catalysed by pyrroline-5-carboxylate reductase: Oscil6304_4586.
D-glycero-alpha-D-manno-Heptose 1,7-bisphosphate <=> D-glycero-alpha-D-manno-Heptose 1-phosphate. D-glycero-alpha-D-manno-Heptose 1,7-bisphosphate + H2O <=> D-glycero-alpha-D-manno-Heptose 1-phosphate + Orthophosphate (R09771, EC 3.1.3.83). Catalysed by D-glycero-D-manno-heptose 1,7-bisphosphate phosphatase: Oscil6304_1428.
1,6-Anhydro-N-acetyl-beta-muramate <=> N-Acetylmuramic acid 6-phosphate. ATP + 1,6-Anhydro-N-acetyl-beta-muramate + H2O <=> ADP + N-Acetylmuramic acid 6-phosphate (R12755, EC 2.7.1.170). Catalysed by anhydro-N-acetylmuramic acid kinase: Oscil6304_5808.
3-Phospho-D-glycerate <=> 3-Phosphonooxypyruvate. 3-Phospho-D-glycerate + NAD+ <=> 3-Phosphonooxypyruvate + NADH + H+ (R01513, EC 1.1.1.95). Catalysed by D-3-phosphoglycerate dehydrogenase / 2-oxoglutarate reductase: Oscil6304_4997.
L-Arogenate <=> L-Tyrosine. L-Arogenate + NADP+ <=> L-Tyrosine + CO2 + NADPH + H+ (R00733, EC 1.3.1.78). Catalysed by arogenate dehydrogenase (NADP+): Oscil6304_3355.
Phosphatidate <=> CDP-diacylglycerol. CTP + Phosphatidate <=> Diphosphate + CDP-diacylglycerol (R01799, EC 2.7.7.41). Catalysed by phosphatidate cytidylyltransferase: Oscil6304_0282.
L-Arogenate <=> L-Phenylalanine. L-Arogenate <=> L-Phenylalanine + H2O + CO2 (R00691, EC 4.2.1.51). Catalysed by prephenate dehydratase: Oscil6304_4187.
UDP-glucuronate <=> UDP-D-xylose. UDP-glucuronate <=> UDP-D-xylose + CO2 (R01384, EC 4.1.1.35). Catalysed by UDP-glucuronate decarboxylase: Oscil6304_0029.
gamma-L-Glutamyl-L-cysteine <=> Glutathione. ATP + gamma-L-Glutamyl-L-cysteine + Glycine <=> ADP + Orthophosphate + Glutathione (R00497, EC 6.3.2.3). Catalysed by glutathione synthase: Oscil6304_3170, Oscil6304_5183.
Starch <=> D-Glucose 1-phosphate. Starch + Orthophosphate <=> Amylose + D-Glucose 1-phosphate (R02111, EC 2.4.1.1). Catalysed by glycogen phosphorylase: Oscil6304_0945, Oscil6304_1946; 4-alpha-glucanotransferase: Oscil6304_0278, Oscil6304_0621.
2-Methyl-6-solanyl-1,4-benzoquinol <=> Plastoquinol-9. S-Adenosyl-L-methionine + 2-Methyl-6-solanyl-1,4-benzoquinol <=> S-Adenosyl-L-homocysteine + Plastoquinol-9 (R10709, EC 2.1.1.295). Catalysed by MPBQ/MSBQ methyltransferase: Oscil6304_5103.
UDP-N-acetyl-alpha-D-glucosamine <=> UDP-N-acetyl-D-mannosamine (R00420, EC 5.1.3.14). Catalysed by UDP-N-acetylglucosamine 2-epimerase (non-hydrolysing): Oscil6304_3820.
Hexadecanoic acid <=> Palmitoyl-CoA. ATP + Hexadecanoic acid + CoA <=> AMP + Palmitoyl-CoA + Diphosphate (R01280, EC 6.2.1.3). Catalysed by long-chain-fatty-acid---CoA ligase: Oscil6304_0038.
Ubiquinone + NADH + H+ => Ubiquinol + NAD+. Ubiquinone + NADH + H+ + 4 H+ <=> Ubiquinol + NAD+ + 4 H+ (R11945, EC 7.1.1.2). Catalysed by NAD(P)H-quinone oxidoreductase subunit 1: Oscil6304_2992; NAD(P)H-quinone oxidoreductase subunit 2: Oscil6304_1613; NAD(P)H-quinone oxidoreductase subunit 3: Oscil6304_4125; NAD(P)H-quinone oxidoreductase subunit 4: Oscil6304_2000, Oscil6304_2264, Oscil6304_2927, Oscil6304_4013, Oscil6304_5121; NAD(P)H-quinone oxidoreductase subunit 4L: Oscil6304_2995; NAD(P)H-quinone oxidoreductase subunit 5: Oscil6304_2001, Oscil6304_2928, Oscil6304_4011; NAD(P)H-quinone oxidoreductase subunit 6: Oscil6304_2994; NAD(P)H-quinone oxidoreductase subunit H: Oscil6304_2554; NAD(P)H-quinone oxidoreductase subunit I: Oscil6304_2993; NAD(P)H-quinone oxidoreductase subunit J: Oscil6304_4123; NAD(P)H-quinone oxidoreductase subunit K: Oscil6304_4124; NAD(P)H-quinone oxidoreductase subunit L: Oscil6304_1549; NAD(P)H-quinone oxidoreductase subunit M: Oscil6304_3963; NAD(P)H-quinone oxidoreductase subunit N: Oscil6304_2722; bidirectional [NiFe] hydrogenase diaphorase subunit: Oscil6304_5909; bidirectional [NiFe] hydrogenase diaphorase subunit: Oscil6304_5910; bidirectional [NiFe] hydrogenase diaphorase subunit: Oscil6304_5911.
D-Ribose 5-phosphate <=> 5-Phospho-alpha-D-ribose 1-diphosphate. ATP + D-Ribose 5-phosphate <=> AMP + 5-Phospho-alpha-D-ribose 1-diphosphate (R01049, EC 2.7.6.1). Catalysed by ribose-phosphate pyrophosphokinase: Oscil6304_1809.
Plastoquinol + Oxidized plastocyanin => Plastoquinone + Reduced plastocyanin. Plastoquinol + 2 Oxidized plastocyanin + 2 H+ <=> Plastoquinone + 2 Reduced plastocyanin + 4 H+ (R03817, EC 7.1.1.6). Catalysed by cytochrome b6-f complex iron-sulfur subunit: Oscil6304_4255, Oscil6304_4662, Oscil6304_5889.
Plastoquinone + H2O => Plastoquinol + Oxygen. 2 H2O + 2 Plastoquinone + 4 hn <=> Oxygen + 2 Plastoquinol (R09503, EC 1.10.3.9). Catalysed by photosystem II P680 reaction center D1 protein: Oscil6304_3571, Oscil6304_4595, Oscil6304_4600, Oscil6304_5520, Oscil6304_5900; photosystem II P680 reaction center D2 protein: Oscil6304_1899, Oscil6304_3044.
Reduced plastocyanin + Oxidized ferredoxin => Oxidized plastocyanin + Reduced ferredoxin. Reduced plastocyanin + Oxidized ferredoxin + hn <=> Oxidized plastocyanin + Reduced ferredoxin (R09542, EC 1.97.1.12). Catalysed by photosystem I P700 chlorophyll a apoprotein A1: Oscil6304_5820; photosystem I P700 chlorophyll a apoprotein A2: Oscil6304_2607, Oscil6304_5821; photosystem I iron-sulfur center: Oscil6304_3595.
2-Oxoadipate <=> Glutaryl-CoA. 2-Oxoadipate + CoA + NAD+ <=> Glutaryl-CoA + CO2 + NADH + H+ (R01933, EC 1.2.1.-). Catalysed by dihydrolipoyl dehydrogenase: Oscil6304_1602.
Malonyl-[acyl-carrier protein] + Hexadecanoyl-[acp] <=> 3-Oxostearoyl-[acp]. Hexadecanoyl-[acp] + Malonyl-[acyl-carrier protein] <=> 3-Oxostearoyl-[acp] + Acyl-carrier protein + CO2 (R07762, EC 2.3.1.179). Catalysed by 3-oxoacyl-[acyl-carrier-protein] synthase II: Oscil6304_3040, Oscil6304_3598.
3-Oxostearoyl-[acp] <=> (3R)-3-Hydroxyoctadecanoyl-[acyl-carrier protein]. 3-Oxostearoyl-[acp] + NADPH + H+ <=> (3R)-3-Hydroxyoctadecanoyl-[acyl-carrier protein] + NADP+ (R07763, EC 1.1.1.100). Catalysed by 3-oxoacyl-[acyl-carrier protein] reductase: Oscil6304_0585, Oscil6304_3318.
(3R)-3-Hydroxyoctadecanoyl-[acyl-carrier protein] <=> (2E)-Octadecenoyl-[acp]. (3R)-3-Hydroxyoctadecanoyl-[acyl-carrier protein] <=> (2E)-Octadecenoyl-[acp] + H2O (R07764, EC 2.3.1.-, 4.2.1.-). Catalysed by 3-hydroxyacyl-[acyl-carrier-protein] dehydratase: Oscil6304_5970.
(2E)-Octadecenoyl-[acp] <=> Octadecanoyl-[acyl-carrier protein]. (2E)-Octadecenoyl-[acp] + NADH + H+ <=> Octadecanoyl-[acyl-carrier protein] + NAD+ (R07765, EC 1.3.1.9). Catalysed by enoyl-[acyl-carrier protein] reductase I: Oscil6304_4734.
Octanoic acid <=> [Lipoyl-carrier protein E2]-N6-octanoyl-L-lysine. ATP + Octanoic acid + Lipoyl-carrier protein E2 <=> [Lipoyl-carrier protein E2]-N6-octanoyl-L-lysine + AMP + Diphosphate (R12429, EC 6.3.1.20). Catalysed by lipoate---protein ligase: Oscil6304_2067.
Retinol <=> Retinal. Retinol + NAD+ <=> Retinal + NADH + H+ (R02124, EC 1.1.1.1). Catalysed by S-(hydroxymethyl)glutathione dehydrogenase / alcohol dehydrogenase: Oscil6304_0594.
beta-Carotene <=> Echinenone (R12179). Catalysed by beta-carotene ketolase (CrtO type): Oscil6304_3217.
Echinenone <=> Canthaxanthin (R12180). Catalysed by beta-carotene ketolase (CrtO type): Oscil6304_3217.
CoA <=> Acyl-carrier protein. CoA + Apo-[acyl-carrier protein] <=> Adenosine 3',5'-bisphosphate + Acyl-carrier protein (R01625, EC 2.7.8.7, 2.7.8.-). Catalysed by holo-[acyl-carrier protein] synthase: Oscil6304_1061; 4'-phosphopantetheinyl transferase: Oscil6304_3459.
3-Oxopropanoate <=> beta-Alanine. beta-Alanine + 2-Oxoglutarate <=> 3-Oxopropanoate + L-Glutamate (R00908, EC 2.6.1.19). Catalysed by 4-aminobutyrate aminotransferase: Oscil6304_3203.
2,5-Dichloro-4-oxohex-2-enedioate <=> 2,5-Dichloro-carboxymethylenebut-2-en-4-olide. 2,5-Dichloro-carboxymethylenebut-2-en-4-olide + H2O <=> 2,5-Dichloro-4-oxohex-2-enedioate (R06835, EC 3.1.1.45). Catalysed by carboxymethylenebutenolidase: Oscil6304_2679, Oscil6304_3183.
Fumarate <=> L-Aspartate. L-Aspartate <=> Fumarate + Ammonia (R00490, EC 4.3.1.1). Catalysed by aspartate ammonia-lyase: Oscil6304_3560.
L-Glutamate <=> L-Glutamine. L-Glutamine + H2O <=> L-Glutamate + Ammonia (R00256, EC 3.5.1.2, 6.3.5.5). Catalysed by carbamoyl-phosphate synthase large subunit: Oscil6304_1211; carbamoyl-phosphate synthase small subunit: Oscil6304_0071; phosphoribosylformylglycinamidine synthase subunit PurQ / glutaminase: Oscil6304_4643.
L-Glutamate <=> D-Glutamate (R00260, EC 5.1.1.3). Catalysed by glutamate racemase: Oscil6304_4153.
2-Oxoglutarate <=> L-Glutamate. 2 L-Glutamate + NADP+ <=> L-Glutamine + 2-Oxoglutarate + NADPH + H+ (R00114, EC 1.4.1.13). Catalysed by glutamate synthase (NADPH) small chain: Oscil6304_3495.
L-Glutamate <=> (S)-1-Pyrroline-5-carboxylate. (S)-1-Pyrroline-5-carboxylate + NAD+ + 2 H2O <=> L-Glutamate + NADH + H+ (R00707, EC 1.2.1.88). Catalysed by RHH-type transcriptional regulator, proline utilization regulon repressor / proline dehydrogenase / delta 1-pyrroline-5-carboxylate dehydrogenase: Oscil6304_4876.
2-Oxoglutarate <=> L-Glutamate. L-Glutamate + NAD+ + H2O <=> 2-Oxoglutarate + Ammonia + NADH + H+ (R00243, EC 1.4.1.3). Catalysed by glutamate dehydrogenase (NAD(P)+): Oscil6304_5606.
(4R)-4-Hydroxy-2-oxoglutarate <=> L-erythro-4-Hydroxyglutamate. L-erythro-4-Hydroxyglutamate + 2-Oxoglutarate <=> (4R)-4-Hydroxy-2-oxoglutarate + L-Glutamate (R05052, EC 2.6.1.1). Catalysed by aspartate aminotransferase: Oscil6304_1401.
L-erythro-4-Hydroxyglutamate <=> L-1-Pyrroline-3-hydroxy-5-carboxylate. L-1-Pyrroline-3-hydroxy-5-carboxylate + NAD+ + 2 H2O <=> L-erythro-4-Hydroxyglutamate + NADH + H+ (R04444, EC 1.2.1.88). Catalysed by RHH-type transcriptional regulator, proline utilization regulon repressor / proline dehydrogenase / delta 1-pyrroline-5-carboxylate dehydrogenase: Oscil6304_4876.
L-erythro-4-Hydroxyglutamate <=> L-1-Pyrroline-3-hydroxy-5-carboxylate. L-1-Pyrroline-3-hydroxy-5-carboxylate + NADP+ + 2 H2O <=> L-erythro-4-Hydroxyglutamate + NADPH + H+ (R04445, EC 1.2.1.88). Catalysed by RHH-type transcriptional regulator, proline utilization regulon repressor / proline dehydrogenase / delta 1-pyrroline-5-carboxylate dehydrogenase: Oscil6304_4876.
L-erythro-4-Hydroxyglutamate <=> L-4-Hydroxyglutamate semialdehyde. L-erythro-4-Hydroxyglutamate + NADH + H+ <=> L-4-Hydroxyglutamate semialdehyde + NAD+ + H2O (R05051, EC 1.2.1.88). Catalysed by RHH-type transcriptional regulator, proline utilization regulon repressor / proline dehydrogenase / delta 1-pyrroline-5-carboxylate dehydrogenase: Oscil6304_4876.
Glyoxylate <=> Glycolate. Glycolate + Acceptor <=> Glyoxylate + Reduced acceptor (R00476, EC 1.1.99.14). Catalysed by glycolate dehydrogenase FAD-linked subunit: Oscil6304_0930; glycolate dehydrogenase FAD-binding subunit: Oscil6304_2342; glycolate dehydrogenase iron-sulfur subunit: Oscil6304_2343.
Ammonia <=> Hydroxylamine. Ammonia + NAD+ + H2O <=> Hydroxylamine + NADH + H+ (R00143, EC 1.7.99.1). Catalysed by hydroxylamine reductase: Oscil6304_0489.
Acetate <=> Acetyl adenylate. ATP + Acetate <=> Diphosphate + Acetyl adenylate (R00316, EC 6.2.1.1). Catalysed by acetyl-CoA synthetase: Oscil6304_2513.
Acetyl adenylate <=> Acetyl-CoA. Acetyl adenylate + CoA <=> AMP + Acetyl-CoA (R00236, EC 6.2.1.1). Catalysed by acetyl-CoA synthetase: Oscil6304_2513.
Acetaldehyde <=> Acetate. Acetaldehyde + NAD+ + H2O <=> Acetate + NADH + H+ (R00710, EC 1.2.1.3). Catalysed by aldehyde dehydrogenase (NAD+): Oscil6304_3674.
Acetyl phosphate <=> Acetate. Acetyl phosphate + H2O <=> Acetate + Orthophosphate (R00317, EC 3.6.1.7). Catalysed by acylphosphatase: Oscil6304_5424.
Pyruvate <=> Acetyl-CoA. Acetyl-CoA + Formate <=> CoA + Pyruvate (R00212, EC 2.3.1.54). Catalysed by formate C-acetyltransferase: Oscil6304_5338.
Pyruvate <=> (S)-Lactate. (S)-Lactate + NAD+ <=> Pyruvate + NADH + H+ (R00703, EC 1.1.1.27). Catalysed by L-lactate dehydrogenase: Oscil6304_5299.
L-Cysteate <=> 3-Sulfopyruvate. L-Cysteate + 2-Oxoglutarate <=> 3-Sulfopyruvate + L-Glutamate (R02433, EC 2.6.1.1). Catalysed by aspartate aminotransferase: Oscil6304_1401.
D-Alanine <=> D-Alanyl-D-alanine. ATP + 2 D-Alanine <=> ADP + Orthophosphate + D-Alanyl-D-alanine (R01150, EC 6.3.2.4). Catalysed by D-alanine-D-alanine ligase: Oscil6304_4357.
Pyruvate <=> Mercaptopyruvate. Mercaptopyruvate + Thioredoxin <=> Hydrogen sulfide + Pyruvate + Thioredoxin disulfide (R03105, EC 2.8.1.2). Catalysed by thiosulfate/3-mercaptopyruvate sulfurtransferase: Oscil6304_4937.
3-Sulfinylpyruvate <=> 3-Sulfino-L-alanine. 3-Sulfino-L-alanine + 2-Oxoglutarate <=> 3-Sulfinylpyruvate + L-Glutamate (R02619, EC 2.6.1.1). Catalysed by aspartate aminotransferase: Oscil6304_1401.
L-Cysteine + [Enzyme]-cysteine <=> [Enzyme]-S-sulfanylcysteine. [Enzyme]-cysteine + L-Cysteine <=> [Enzyme]-S-sulfanylcysteine + L-Alanine (R07460, EC 2.8.1.7). Catalysed by cysteine desulfurase: Oscil6304_3576, Oscil6304_4615.
3-Sulfino-L-alanine <=> Hypotaurine. 3-Sulfino-L-alanine <=> Hypotaurine + CO2 (R02466, EC 4.1.1.15). Catalysed by glutamate decarboxylase: Oscil6304_3230.
Taurine <=> L-Cysteate. L-Cysteate <=> Taurine + CO2 (R01682, EC 4.1.1.15). Catalysed by glutamate decarboxylase: Oscil6304_3230.
Mercaptopyruvate <=> L-Cysteine. L-Cysteine + 2-Oxoglutarate <=> Mercaptopyruvate + Glutamate (R00896, EC 2.6.1.1). Catalysed by aspartate aminotransferase: Oscil6304_1401.
Phosphoenolpyruvate <=> Pyruvate. Nucleoside triphosphate + Pyruvate <=> NDP + Phosphoenolpyruvate (R02320, EC 2.7.1.40). Catalysed by pyruvate kinase: Oscil6304_1525, Oscil6304_1570, Oscil6304_4086.
Oxaloacetate <=> L-Aspartate. L-Aspartate + H2O + Oxygen <=> Oxaloacetate + Ammonia + Hydrogen peroxide (R00357, EC 1.4.3.16). Catalysed by L-aspartate oxidase: Oscil6304_3112.
2-Oxoglutarate <=> Succinyl-CoA. 2-Oxoglutarate + CoA + NAD+ <=> Succinyl-CoA + CO2 + NADH + H+ (R08549, EC 1.2.1.105). Catalysed by dihydrolipoyl dehydrogenase: Oscil6304_1602.
D-Glutamate <=> D-Glutamine. D-Glutamine + H2O <=> D-Glutamate + Ammonia (R01579, EC 3.5.1.2). Catalysed by phosphoribosylformylglycinamidine synthase subunit PurQ / glutaminase: Oscil6304_4643.
Succinate semialdehyde <=> 2,4-Dihydroxyhept-2-enedioate. Succinate semialdehyde + Pyruvate <=> 2,4-Dihydroxyhept-2-enedioate (R01647, EC 4.1.2.52). Catalysed by 4-hydroxy-2-oxoheptanedioate aldolase: Oscil6304_5583.
(S)-Methylmalonate semialdehyde <=> Methylmalonate. (S)-Methylmalonate semialdehyde + NAD+ + H2O <=> Methylmalonate + NADH + H+ (R03869, EC 1.2.1.3). Catalysed by aldehyde dehydrogenase (NAD+): Oscil6304_3674.
Phenylpyruvate <=> 2-Hydroxyphenylacetate. Phenylpyruvate + Oxygen <=> 2-Hydroxyphenylacetate + CO2 (R01372, EC 1.13.11.27). Catalysed by 4-hydroxyphenylpyruvate dioxygenase: Oscil6304_1676.
Phenylpyruvate <=> 2-Hydroxy-3-phenylpropenoate (R01378, EC 5.3.2.1). Catalysed by phenylpyruvate tautomerase: Oscil6304_5465.
2-Phenylacetamide <=> Phenylacetic acid. 2-Phenylacetamide + H2O <=> Phenylacetic acid + Ammonia (R02540, EC 3.5.1.4). Catalysed by amidase: Oscil6304_5072.
3-(4-Hydroxyphenyl)pyruvate <=> 2-Hydroxy-3-(4-hydroxyphenyl)propenoate (R03342, EC 5.3.2.1). Catalysed by phenylpyruvate tautomerase: Oscil6304_5465.
Mandelonitrile <=> Prunasin. Prunasin + H2O <=> Mandelonitrile + D-Glucose (R02558, EC 3.2.1.21). Catalysed by beta-glucosidase: Oscil6304_4711; beta-glucosidase: Oscil6304_0877.
Prunasin <=> Amygdalin. Prunasin + D-Glucose <=> Amygdalin + H2O (R02985, EC 3.2.1.21). Catalysed by beta-glucosidase: Oscil6304_4711; beta-glucosidase: Oscil6304_0877.
Quercetin <=> Isoquercitrin. Isoquercitrin + H2O <=> Quercetin + beta-D-Glucose (R13065, EC 3.2.1.21). Catalysed by beta-glucosidase: Oscil6304_4711; beta-glucosidase: Oscil6304_0877.
Itaconate <=> Itaconyl-CoA. ATP + Itaconate + CoA <=> ADP + Orthophosphate + Itaconyl-CoA (R02404, EC 6.2.1.5). Catalysed by succinyl-CoA synthetase alpha subunit: Oscil6304_2438; succinyl-CoA synthetase beta subunit: Oscil6304_2437.
D-Fructose 6-phosphate <=> D-Fructose 1,6-bisphosphate. Diphosphate + D-Fructose 6-phosphate <=> Orthophosphate + D-Fructose 1,6-bisphosphate (R00764, EC 2.7.1.90). Catalysed by ATP-dependent phosphofructokinase / diphosphate-dependent phosphofructokinase: Oscil6304_5495.
D-Ribulose 5-phosphate <=> D-Ribulose. ATP + D-Ribulose <=> ADP + D-Ribulose 5-phosphate (R01526, EC 2.7.1.47). Catalysed by D-ribulokinase: Oscil6304_2512.
GTP <=> Guanosine 3'-diphosphate 5'-triphosphate. ATP + GTP <=> AMP + Guanosine 3'-diphosphate 5'-triphosphate (R00429, EC 2.7.6.5). Catalysed by GTP diphosphokinase / guanosine-3',5'-bis(diphosphate) 3'-diphosphatase: Oscil6304_1979.
Guanosine 3'-diphosphate 5'-triphosphate <=> Guanosine 3',5'-bis(diphosphate). Guanosine 3'-diphosphate 5'-triphosphate + H2O <=> Guanosine 3',5'-bis(diphosphate) + Orthophosphate (R03409, EC 3.6.1.11, 3.6.1.40). Catalysed by exopolyphosphatase / guanosine-5'-triphosphate,3'-diphosphate pyrophosphatase: Oscil6304_4573.
Guanosine 3',5'-bis(diphosphate) <=> GDP. Guanosine 3',5'-bis(diphosphate) + H2O <=> GDP + Diphosphate (R00336, EC 3.1.7.2). Catalysed by GTP diphosphokinase / guanosine-3',5'-bis(diphosphate) 3'-diphosphatase: Oscil6304_1979.
GDP <=> GTP. GTP + Pyruvate <=> GDP + Phosphoenolpyruvate (R00430, EC 2.7.1.40). Catalysed by pyruvate kinase: Oscil6304_1525, Oscil6304_1570, Oscil6304_4086.
GTP <=> 3',5'-Cyclic GMP. GTP <=> 3',5'-Cyclic GMP + Diphosphate (R00434, EC 4.6.1.1). Catalysed by adenylate cyclase: Oscil6304_0455, Oscil6304_0567, Oscil6304_1035, Oscil6304_1141, Oscil6304_2141, Oscil6304_2455, Oscil6304_2591, Oscil6304_3037, Oscil6304_3110, Oscil6304_3613, Oscil6304_3898, Oscil6304_3947, Oscil6304_4984, Oscil6304_5106, Oscil6304_5358, Oscil6304_5359, Oscil6304_5733, Oscil6304_5955.
Xanthosine 5'-phosphate <=> Xanthosine. Xanthosine 5'-phosphate + H2O <=> Xanthosine + Orthophosphate (R02719, EC 3.1.3.5). Catalysed by 5'/3'-nucleotidase: Oscil6304_1479, Oscil6304_2217.
GTP <=> dGTP. dGTP + Thioredoxin disulfide + H2O <=> GTP + Thioredoxin (R02020, EC 1.17.4.2). Catalysed by ribonucleotide reductase, class II: Oscil6304_0998.
dGTP <=> dGMP. dGTP + H2O <=> dGMP + Diphosphate (R01855, EC 3.6.1.-). Catalysed by XTP/dITP diphosphohydrolase: Oscil6304_5392.
Deoxyguanosine <=> dGMP. dGMP + H2O <=> Deoxyguanosine + Orthophosphate (R01968, EC 3.1.3.5). Catalysed by 5'/3'-nucleotidase: Oscil6304_1479, Oscil6304_2217.
